2015_07_20_model (marichards/methanococcus): Tetrahydromethanopterin Biosynthesis
Organism: an organism or community that the file does not name
19 reactions and 7 genes.

reaction | equation | compartment | EC | gene rule | PMID
MptA | H2O + GTP -> H + Formate + PPi + 7,8-dihydronepterin_2_3-cyclicphosphate | cytosol | - | mmp0034 | -
rxn10490_c0: 7,8-dihydronepterin 2' :3'-cyclicphosphate hydrolase | H2O + 7,8-dihydronepterin_2_3-cyclicphosphate -> Dihydroneopterin_phosphate | cytosol | - | mmp0230 | -
rxn03168_c0: Dihydroneopterin monophosphate dephosphorylase | H2O + Dihydroneopterin_phosphate <-> H + Phosphate + Dihydroneopterin | cytosol | 3.6.1.- | - | -
rxn02504_c0: Dihydroneopterin aldolase | Dihydroneopterin <-> 6-hydroxymethyl_dihydropterin + Glycolaldehyde | cytosol | 4.1.2.25 | mmp0243 | -
rxn02503_c0: ATP:2-amino-4-hydroxy-6-hydroxymethyl-7,8-dihydropteridine | ATP + 6-hydroxymethyl_dihydropterin <-> AMP + 2-Amino-4-hydroxy-6-hydroxymethyl-7-8-dihydropteridinediphosphate | cytosol | 2.7.6.3 | mmp0579 | -
rxn10491_c0: 7,8 dihydropteroate synthase (methanopterin) | 2-Amino-4-hydroxy-6-hydroxymethyl-7-8-dihydropteridinediphosphate + 4-(B-D-ribofuranosyl)aminobenzene_5-phosphate <-> PPi + 7,8-dihydropterin-6-ylmethyl-4-(B-D-ribofuranosyl)_aminobenzene_5-phosphate | cytosol | - | - | -
H4MPTs: Tetrahydromethanopterin synthase | H2O + 2 NADH + 2 ATP + 2 S-Adenosyl-L-methionine + PRPP + 7,8-dihydropterin-6-ylmethyl-4-(B-D-ribofuranosyl)_aminobenzene_5-phosphate + (S)-2-Hydroxyglutarate <-> Phosphate + 2 NAD + 2 ADP + 2 PPi + 2 S-Adenosyl-homocysteine + H4MPT | cytosol | - | - | -
rxn10432_c0: (S)-alpha-hydroxyglutarate dehydrogenase | H + NADH + 2-Oxoglutarate <-> NAD + (S)-2-Hydroxyglutarate | cytosol | 1.1.1.399, 1.1.1.95 | - | -
rxn10520_c0: fructose-bisphoshate oxidase | NAD + D-fructose-1_6-bisphosphate <-> 3 H + NADH + 4-ketofructose_1,6-bisphosphate | cytosol | - | - | -
rxn10422_c0: 4-ketofructose_1,6-biphosphate synthase | 4-ketofructose_1,6-bisphosphate <-> Phosphate + 4,5-diketo-6-deoxyfructose_1-phosphate | cytosol | - | - | -
rxn10494_c0: 6-deoxy-5-ketofructose 1-phosphate synthase | H + NADH + 4,5-diketo-6-deoxyfructose_1-phosphate <-> NAD + 6-deoxy-5-ketofructose-1-phosphate | cytosol | - | - | -
ADTHs: ADTH synthase | L-Aspartate4-semialdehyde + 6-deoxy-5-ketofructose-1-phosphate -> 2-amino-2,3,7-trideoxy-D-lyxo-hept-6-ulosonate + Hydroxypyruvaldehyde_phosphate | cytosol | - | mmp0686 | -
ADTHOR: ADTH oxidoreductase | H + H2O + NAD + 2-amino-2,3,7-trideoxy-D-lyxo-hept-6-ulosonate <-> NADH + NH3 + 3-Dehydroquinate | cytosol | - | mmp0006 | -
3DHQAT: 3-dehydroquinate aminotransferase | NH3 + 3-Dehydroquinate <-> H + H2O + 4-Amino-3-Dehydroquinate | cytosol | - | - | -
4ADSs: 4-aminodehydroshikimate synthase | 4-Amino-3-Dehydroquinate <-> H2O + 4-Amino-3-Dehydroshikimate | cytosol | - | - | -
4ASDH: 4-aminoshikimate dehydrogenase | H + NADH + 4-Amino-3-Dehydroshikimate <-> NAD + 4-Aminoshikimate | cytosol | - | - | -
4ASDHT: 4-aminoshikimate dehydratase | 4-Aminoshikimate <-> H2O + 4-amino-3-hydroxycyclohexa-1,5-diene-1-carboxylate | cytosol | - | - | -
ABEEs: 4-aminobenzoic acid synthase | 4-amino-3-hydroxycyclohexa-1,5-diene-1-carboxylate <-> H2O + ABEE | cytosol | - | - | -
rxn10446_c0: beta-ribofuranosylaminobenzene 5'-phosphate synthase | PRPP + ABEE <-> CO2 + PPi + 4-(B-D-ribofuranosyl)aminobenzene_5-phosphate | cytosol | - | mmp0279 | -

Genes: mmp0034, mmp0230, mmp0243, mmp0579, mmp0279, mmp0686, mmp0006